Path2Models BMID000000142450: Biosynthesis of ansamycins
Organism: Lactococcus garvieae (strain Lg2)
1 reaction and 1 gene.
The model assigns no subsystems; reactions are grouped by the KEGG pathway of their KEGG reaction, so a group may be only a fragment of its pathway. Arrows are two-way because the pipeline did not curate directions.

1. sedoheptulose-7-phosphate:D-glyceraldehyde-3-phosphate glycolaldehydetransferase (MNXR60191_i), EC 2.2.1.-, 2.2.1.1
   sedoheptulose 7-phosphate(2-) + 1-deoxy-1-imino-D-erythrose 4-phosphate <=> 3-amino-3-deoxy-D-fructose 6-phosphate + D-ribose 5-phosphate  (intracellular)
   Genes: LCGL_0662